Transport in an organism or community that the file does not name
Subsystem of NL_bin_38_pep (JianfengLiu1/Biohydrogen_GEMs_iMeta), a genome-scale metabolic model of an organism or community that the file does not name. It holds 106 reactions and 84 genes.
The model file names no subsystems; reactions are grouped by the subsystem or pathway that their identifiers have in BiGG, VMH, KEGG or MetaCyc, so a group may be only a fragment of its pathway.

- 3 methylbutanoic acid [cytosol] + H+ [cytosol] <=> 3 methylbutanoic acid [extracellular space] + H+ [extracellular space]. 3 methylbutanoic acid transport H symport, no gene assigned.
- N-Acetyl-D-glucosamine 1-phosphate [extracellular space] <=> N-Acetyl-D-glucosamine 1-phosphate [cytosol]. N-Acetyl-D-glucosamine 1-phosphate transport (transport mechanism unknown - evidence from biolog data), no gene assigned.
- Ala-Gln [extracellular space] + ATP [cytosol] + H2O [cytosol] => ADP [cytosol] + Ala-Gln [cytosol] + H+ [cytosol] + Phosphate [cytosol]. Dipeptide transport via ABC system ala-gln, no gene assigned.
- L-alanylglycine [extracellular space] + ATP [cytosol] + H2O [cytosol] => ADP [cytosol] + L-alanylglycine [cytosol] + H+ [cytosol] + Phosphate [cytosol]. Dipeptide transport via ABC system ala-gly, no gene assigned.
- Ala-His [extracellular space] + ATP [cytosol] + H2O [cytosol] => ADP [cytosol] + Ala-His [cytosol] + H+ [cytosol] + Phosphate [cytosol]. Dipeptide transport via ABC system ala-his, no gene assigned.
- Ala-Leu [extracellular space] + ATP [cytosol] + H2O [cytosol] => ADP [cytosol] + Ala-Leu [cytosol] + H+ [cytosol] + Phosphate [cytosol]. Dipeptide transport via ABC system ala-leu, no gene assigned.
- Ala-L-Thr-L [extracellular space] + ATP [cytosol] + H2O [cytosol] => ADP [cytosol] + Ala-L-Thr-L [cytosol] + H+ [cytosol] + Phosphate [cytosol]. Dipeptide transport via ABC system ala-thr, no gene assigned.
- L-Alanine [extracellular space] + ATP [cytosol] + H2O [cytosol] => ADP [cytosol] + L-Alanine [cytosol] + H+ [cytosol] + Phosphate [cytosol]. L-alanine transport via ABC system, encoded by NL_bin_38_GM000520 or NL_bin_38_GM000801 or NL_bin_38_GM000802 or NL_bin_38_GM001364 or (NL_bin_38_GM000159 and NL_bin_38_GM000160 and NL_bin_38_GM000199 and NL_bin_38_GM000728 and NL_bin_38_GM000729).
- L-Arabinose [extracellular space] + ATP [cytosol] + H2O [cytosol] => ADP [cytosol] + L-Arabinose [cytosol] + H+ [cytosol] + Phosphate [cytosol]. L-arabinose transport via ABC system (EC 3.6.3.17), encoded by NL_bin_38_GM000690 and NL_bin_38_GM000691.
- L-Arabinose [extracellular space] + H+ [extracellular space] => L-Arabinose [cytosol] + H+ [cytosol]. L-arabinose transport via proton symport, encoded by NL_bin_38_GM000164.
- L-Aspartate [extracellular space] + ATP [cytosol] + H2O [cytosol] => ADP [cytosol] + L-Aspartate [cytosol] + H+ [cytosol] + Phosphate [cytosol]. L-aspartate transport via ABC system (EC 3.6.3.21), encoded by NL_bin_38_GM000520 or NL_bin_38_GM000801 or NL_bin_38_GM000802 or NL_bin_38_GM001364 or (NL_bin_38_GM000520 and NL_bin_38_GM001364).
- ATP [cytosol] + Cadmium [cytosol] + H2O [cytosol] => ADP [cytosol] + Cadmium [extracellular space] + H+ [cytosol] + Phosphate [cytosol]. Cadmium transport out via ABC system (EC 3.6.3.3, 3.6.3.46), encoded by NL_bin_38_GM000545.
- Cadmium [cytosol] + H+ [extracellular space] + Potassium [extracellular space] => Cadmium [extracellular space] + H+ [cytosol] + Potassium [cytosol]. Cadminum transport out via antiport, encoded by NL_bin_38_GM000236.
- ATP [cytosol] + Cellobiose [extracellular space] + H2O [cytosol] => ADP [cytosol] + Cellobiose [cytosol] + H+ [cytosol] + Phosphate [cytosol]. Cellobiose transport via ATP transporter, encoded by (NL_bin_38_GM001520 and NL_bin_38_GM001522 and NL_bin_38_GM001523 and NL_bin_38_GM001524) or (NL_bin_38_GM001520 and NL_bin_38_GM001521 and NL_bin_38_GM001522 and NL_bin_38_GM001523 and NL_bin_38_GM001524).
- Calcium [extracellular space] + Citrate [extracellular space] + H+ [extracellular space] => Calcium [cytosol] + Citrate [cytosol] + H+ [cytosol]. Citrate transport in via Ca complex, no gene assigned.
- CoA [extracellular space] <=> CoA [cytosol]. COAt, no gene assigned.
- ATP [cytosol] + L-Cysteine [extracellular space] + H2O [cytosol] => ADP [cytosol] + L-Cysteine [cytosol] + H+ [cytosol] + Phosphate [cytosol]. L-cysteine transport via ABC system (EC 3.6.3.21), encoded by NL_bin_38_GM000520 or NL_bin_38_GM000801 or NL_bin_38_GM000802 or NL_bin_38_GM001364.
- Chloride [extracellular space] <=> Chloride [cytosol]. Major Facilitator(MFS) TCDB:2.A.1.14.6, no gene assigned.
- Ala L asp L [extracellular space] + ATP [cytosol] + H2O [cytosol] => ADP [cytosol] + Ala L asp L [cytosol] + H+ [cytosol] + Phosphate [cytosol]. Dipeptide transport via ABC system  ala asp, encoded by NL_bin_38_GM000024 and NL_bin_38_GM000112.
- ATP [cytosol] + Gly glu L [extracellular space] + H2O [cytosol] => ADP [cytosol] + Gly glu L [cytosol] + H+ [cytosol] + Phosphate [cytosol]. Dipeptide transport via ABC system  gly glu, encoded by NL_bin_38_GM000024 and NL_bin_38_GM000112.
- ATP [cytosol] + H2O [cytosol] + Met L ala L C8H16N2O3S [extracellular space] => ADP [cytosol] + H+ [cytosol] + Met L ala L C8H16N2O3S [cytosol] + Phosphate [cytosol]. Dipeptide transport via ABC system  met ala, encoded by NL_bin_38_GM000024 and NL_bin_38_GM000112.
- ATP [cytosol] + Gly asp L [extracellular space] + H2O [cytosol] => ADP [cytosol] + Gly asp L [cytosol] + H+ [cytosol] + Phosphate [cytosol]. Dipeptide transport via ABC system  gly asp, encoded by NL_bin_38_GM000024 and NL_bin_38_GM000112.
- ATP [cytosol] + Gly pro L C7H12N2O3 [extracellular space] + H2O [cytosol] => ADP [cytosol] + Gly pro L C7H12N2O3 [cytosol] + H+ [cytosol] + Phosphate [cytosol]. Dipeptide transport via ABC system  gly pro L, encoded by NL_bin_38_GM000024 and NL_bin_38_GM000112.
- ATP [cytosol] + Cys Gly [extracellular space] + H2O [cytosol] => ADP [cytosol] + Cys Gly [cytosol] + H+ [cytosol] + Phosphate [cytosol]. Dipeptide transport via ABC system  cgly, encoded by NL_bin_38_GM000024 and NL_bin_38_GM000112.
- Ala L glu L [extracellular space] + ATP [cytosol] + H2O [cytosol] => ADP [cytosol] + Ala L glu L [cytosol] + H+ [cytosol] + Phosphate [cytosol]. Dipeptide transport via ABC system  ala glu, encoded by NL_bin_38_GM000024 and NL_bin_38_GM000112.
- ATP [cytosol] + Gly asn L [extracellular space] + H2O [cytosol] => ADP [cytosol] + Gly asn L [cytosol] + H+ [cytosol] + Phosphate [cytosol]. Dipeptide transport via ABC system  gly asn, encoded by NL_bin_38_GM000024 and NL_bin_38_GM000112.
- ATP [cytosol] + Iron (Fe3+) [extracellular space] + H2O [cytosol] => ADP [cytosol] + Iron (Fe3+) [cytosol] + H+ [cytosol] + Phosphate [cytosol]. Iron (III) transport via ABC system (EC 3.6.3.30), encoded by NL_bin_38_GM001761 or (NL_bin_38_GM000271 and NL_bin_38_GM000529).
- Iron (Fe3+) [extracellular space] <=> Iron (Fe3+) [cytosol]. FEexchange, no gene assigned.
- ATP [cytosol] + Galactomannan(n=4 repeat units mannose, alpha-1,4 man) [extracellular space] + H2O [cytosol] => ADP [cytosol] + Galactomannan(n=4 repeat units mannose, alpha-1,4 man) [cytosol] + H+ [cytosol] + Phosphate [cytosol]. Galactomannan transport via ABC system, encoded by NL_bin_38_GM000112 and NL_bin_38_GM000113.
- ATP [cytosol] + Galactomannan(n=6 repeat units mannose, alpha-1,4 man) [extracellular space] + H2O [cytosol] => ADP [cytosol] + Galactomannan(n=6 repeat units mannose, alpha-1,4 man) [cytosol] + H+ [cytosol] + Phosphate [cytosol]. Galactomannan transport via ABC system, encoded by NL_bin_38_GM000112 and NL_bin_38_GM000113.
- Galactitol [extracellular space] + Phosphoenolpyruvate [cytosol] => Galactitol 1-phosphate [cytosol] + Pyruvate [cytosol]. Galactitol transport via PEP:Pyr PTS, no gene assigned.
- ATP [cytosol] + Glucomannan (n=4 repeat units, glc beta-1,4 man) [extracellular space] + H2O [cytosol] => ADP [cytosol] + Glucomannan (n=4 repeat units, glc beta-1,4 man) [cytosol] + H+ [cytosol] + Phosphate [cytosol]. Glucomannan transport via ABC system, encoded by NL_bin_38_GM000112 and NL_bin_38_GM000113.
- ATP [cytosol] + Glucomannan (n=6 repeat units, glc beta-1,4 man) [extracellular space] + H2O [cytosol] => ADP [cytosol] + Glucomannan (n=6 repeat units, glc beta-1,4 man) [cytosol] + H+ [cytosol] + Phosphate [cytosol]. Glucomannan transport via ABC system, encoded by NL_bin_38_GM000112 and NL_bin_38_GM000113.
- ATP [cytosol] + D-Glucose [extracellular space] + H2O [cytosol] => ADP [cytosol] + D-Glucose [cytosol] + H+ [cytosol] + Phosphate [cytosol]. D-glucose transport via ABC system (EC 3.6.3.17), encoded by NL_bin_38_GM000164 or (NL_bin_38_GM000163 and NL_bin_38_GM000754) or (NL_bin_38_GM000182 and NL_bin_38_GM000784).
- ATP [cytosol] + L-Glutamine [extracellular space] + H2O [cytosol] => ADP [cytosol] + L-Glutamine [cytosol] + H+ [cytosol] + Phosphate [cytosol]. L-glutamine transport via ABC system (EC 3.6.3.21), encoded by NL_bin_38_GM000137 or NL_bin_38_GM000520 or NL_bin_38_GM000801 or NL_bin_38_GM000802 or NL_bin_38_GM001364 or NL_bin_38_GM001365.
- ATP [cytosol] + Beta-1,3/1,4-glucan (Barley, n=6, Glc beta1->3,4 Glc) [extracellular space] + H2O [cytosol] => ADP [cytosol] + Beta-1,3/1,4-glucan (Barley, n=6, Glc beta1->3,4 Glc) [cytosol] + H+ [cytosol] + Phosphate [cytosol]. Glucan transport via ATP transporter, no gene assigned.
- ATP [cytosol] + Beta-1,3/1,4-glucan (Barley, n=4, Glc beta1->3,4 Glc) [extracellular space] + H2O [cytosol] => ADP [cytosol] + Beta-1,3/1,4-glucan (Barley, n=4, Glc beta1->3,4 Glc) [cytosol] + H+ [cytosol] + Phosphate [cytosol]. Glucan transport via ATP transporter, no gene assigned.
- ATP [cytosol] + L-Glutamate [extracellular space] + H2O [cytosol] => ADP [cytosol] + L-Glutamate [cytosol] + H+ [cytosol] + Phosphate [cytosol]. L-glutamate transport via ABC system (EC 3.6.3.21), encoded by NL_bin_38_GM000520 or NL_bin_38_GM000801 or NL_bin_38_GM000802 or NL_bin_38_GM001364 or (NL_bin_38_GM000520 and NL_bin_38_GM000521) or (NL_bin_38_GM000520 and NL_bin_38_GM001364).
- ATP [cytosol] + Glycine betaine [extracellular space] + H2O [cytosol] => ADP [cytosol] + Glycine betaine [cytosol] + H+ [cytosol] + Phosphate [cytosol]. Glycine betaine transport via ABC system, encoded by NL_bin_38_GM001501 and NL_bin_38_GM001502.
- ATP [cytosol] + Glycerol 3-phosphate [extracellular space] + H2O [cytosol] => ADP [cytosol] + Glycerol 3-phosphate [cytosol] + H+ [cytosol] + Phosphate [cytosol]. Sn-Glycerol 3-phosphate transport via ABC system (EC 3.6.3.20), encoded by NL_bin_38_GM000182 or (NL_bin_38_GM000181 and NL_bin_38_GM000182 and NL_bin_38_GM000818).
- ATP [cytosol] + Gly-Cys [extracellular space] + H2O [cytosol] => ADP [cytosol] + Gly-Cys [cytosol] + Phosphate [cytosol]. Gly-Cys ABC transporters, no gene assigned.
- ATP [cytosol] + Gly-Gln [extracellular space] + H2O [cytosol] => ADP [cytosol] + Gly-Gln [cytosol] + H+ [cytosol] + Phosphate [cytosol]. Dipeptide transport via ABC system gly-gln, no gene assigned.
- ATP [cytosol] + Glycine-glycine-glutamine tripeptide [extracellular space] + H2O [cytosol] => ADP [cytosol] + Glycine-glycine-glutamine tripeptide [cytosol] + H+ [cytosol] + Phosphate [cytosol]. Tripeptide transport, no gene assigned.
- ATP [cytosol] + Gly-Leu [extracellular space] + H2O [cytosol] => ADP [cytosol] + Gly-Leu [cytosol] + Phosphate [cytosol]. Gly-Leu ABC transporters, no gene assigned.
- ATP [cytosol] + Gly-Met [extracellular space] + H2O [cytosol] => ADP [cytosol] + Gly-Met [cytosol] + H+ [cytosol] + Phosphate [cytosol]. Dipeptide transport via ABC system gly-met, no gene assigned.
- ATP [cytosol] + Gly-Phe [extracellular space] + H2O [cytosol] => ADP [cytosol] + Gly-Phe [cytosol] + Phosphate [cytosol]. Gly-Phe ABC transporters, no gene assigned.
- ATP [cytosol] + Gly-Tyr [extracellular space] + H2O [cytosol] => ADP [cytosol] + Gly-Tyr [cytosol] + Phosphate [cytosol]. Gly-Try ABC transporters, no gene assigned.
- ATP [cytosol] + Reduced glutathione [extracellular space] + H2O [cytosol] => ADP [cytosol] + Reduced glutathione [cytosol] + H+ [cytosol] + Phosphate [cytosol]. Glutathione transport, encoded by NL_bin_38_GM000520.
- Hydrogen sulfide [cytosol] <=> Hydrogen sulfide [extracellular space]. H2s transport (diffusion), spontaneous (no gene).
- Hydrogen [cytosol] <=> Hydrogen [extracellular space]. Hydrogen transport, no gene assigned.
- ATP [cytosol] + H2O [cytosol] + L-Histidine [extracellular space] => ADP [cytosol] + H+ [cytosol] + L-Histidine [cytosol] + Phosphate [cytosol]. L-histidine transport via ABC system (EC 3.6.3.21), encoded by NL_bin_38_GM000520 or NL_bin_38_GM000801 or NL_bin_38_GM000802 or NL_bin_38_GM001364.
- ATP [cytosol] + H2O [cytosol] + L-Isoleucine [extracellular space] => ADP [cytosol] + H+ [cytosol] + L-Isoleucine [cytosol] + Phosphate [cytosol]. L-isoleucine transport via ABC system, encoded by NL_bin_38_GM000520 or NL_bin_38_GM000801 or NL_bin_38_GM000802 or NL_bin_38_GM001364 or (NL_bin_38_GM000159 and NL_bin_38_GM000160 and NL_bin_38_GM000199 and NL_bin_38_GM000728 and NL_bin_38_GM000729).
- Myo-Inositol [extracellular space] <=> Myo-Inositol [cytosol]. Myo-Inositol transport (transport mechanism unknown - evidence from biolog data), no gene assigned.
- ATP [cytosol] + H2O [cytosol] + Myo-Inositol [extracellular space] => ADP [cytosol] + H+ [cytosol] + Myo-Inositol [cytosol] + Phosphate [cytosol]. Inositol transport in via ABC transport, encoded by NL_bin_38_GM000515 and NL_bin_38_GM000754.
- ATP [cytosol] + H2O [cytosol] + Lactose [extracellular space] => ADP [cytosol] + H+ [cytosol] + Lactose [cytosol] + Phosphate [cytosol]. Lactose transport via ABC system (import), encoded by NL_bin_38_GM000164 or (NL_bin_38_GM000514 and NL_bin_38_GM000808).
- ATP [cytosol] + H2O [cytosol] + L-Leucine [extracellular space] => ADP [cytosol] + H+ [cytosol] + L-Leucine [cytosol] + Phosphate [cytosol]. L-leucine transport via ABC system, encoded by NL_bin_38_GM000520 or NL_bin_38_GM000801 or NL_bin_38_GM000802 or NL_bin_38_GM001364 or (NL_bin_38_GM000159 and NL_bin_38_GM000160 and NL_bin_38_GM000199 and NL_bin_38_GM000728 and NL_bin_38_GM000729).
- ATP [cytosol] + H2O [cytosol] + Laminaribiose [extracellular space] => ADP [cytosol] + H+ [cytosol] + Laminaribiose [cytosol] + Phosphate [cytosol]. Laminoribiose transport via ABC-transporter, encoded by NL_bin_38_GM001520 and NL_bin_38_GM001521 and NL_bin_38_GM001522 and NL_bin_38_GM001523 and NL_bin_38_GM001524.
- ATP [cytosol] + H2O [cytosol] + Lysine-glutamine-glycine tripeptide [extracellular space] => ADP [cytosol] + H+ [cytosol] + Lysine-glutamine-glycine tripeptide [cytosol] + Phosphate [cytosol]. Tripeptide transport, no gene assigned.
- ATP [cytosol] + H2O [cytosol] + Maltoheptaose [extracellular space] => ADP [cytosol] + H+ [cytosol] + Maltoheptaose [cytosol] + Phosphate [cytosol]. MALTHPabc, encoded by NL_bin_38_GM000163 and NL_bin_38_GM000754.
- ATP [cytosol] + H2O [cytosol] + Maltohexaose [extracellular space] => ADP [cytosol] + H+ [cytosol] + Maltohexaose [cytosol] + Phosphate [cytosol]. Maltohexaose transport via ABC system, encoded by NL_bin_38_GM000163 and NL_bin_38_GM001754.
- ATP [cytosol] + H2O [cytosol] + Maltotriose [extracellular space] => ADP [cytosol] + H+ [cytosol] + Maltotriose [cytosol] + Phosphate [cytosol]. Maltotriose transport via ABC system (EC 3.6.3), encoded by NL_bin_38_GM000163 and NL_bin_38_GM001754.
- ATP [cytosol] + H2O [cytosol] + Maltose [extracellular space] => ADP [cytosol] + H+ [cytosol] + Maltose [cytosol] + Phosphate [cytosol]. Maltose transport via ABC system (EC 3.6.3.19), encoded by NL_bin_38_GM000163 or NL_bin_38_GM000164 or NL_bin_38_GM001152 or NL_bin_38_GM001754 or (NL_bin_38_GM000163 and NL_bin_38_GM000754) or (NL_bin_38_GM000182 and NL_bin_38_GM000784) or (NL_bin_38_GM001574 and NL_bin_38_GM001575).
- 2 H+ [extracellular space] + L-Lactate [cytosol] + L-Malate [extracellular space] + Sodium [cytosol] => 2 H+ [cytosol] + L-Lactate [extracellular space] + L-Malate [cytosol] + Sodium [extracellular space]. Malate HNa lactate antiporter, encoded by NL_bin_38_GM000373.
- ATP [cytosol] + H2O [cytosol] + Mannobiose (beta-1,4) [extracellular space] => ADP [cytosol] + H+ [cytosol] + Mannobiose (beta-1,4) [cytosol] + Phosphate [cytosol]. Mannobiose transport via ABC transporter, encoded by NL_bin_38_GM001520 and NL_bin_38_GM001522 and NL_bin_38_GM001523 and NL_bin_38_GM001524.
- ATP [cytosol] + H2O [cytosol] + Mannotriose (beta-1,4) [extracellular space] => ADP [cytosol] + H+ [cytosol] + Mannotriose (beta-1,4) [cytosol] + Phosphate [cytosol]. Mannotriose transport via ABC transporter, encoded by NL_bin_38_GM001520 and NL_bin_38_GM001522 and NL_bin_38_GM001523 and NL_bin_38_GM001524.
- ATP [cytosol] + H2O [cytosol] + Mannotetraose [extracellular space] => ADP [cytosol] + H+ [cytosol] + Mannotetraose [cytosol] + Phosphate [cytosol]. Mannotetraose transport via ABC transporter, encoded by NL_bin_38_GM001520 and NL_bin_38_GM001522 and NL_bin_38_GM001523 and NL_bin_38_GM001524.
- ATP [cytosol] + H2O [cytosol] + D-Methionine [extracellular space] => ADP [cytosol] + H+ [cytosol] + D-Methionine [cytosol] + Phosphate [cytosol]. D-methionine transport via ABC system, encoded by NL_bin_38_GM000489 or NL_bin_38_GM000490 or (NL_bin_38_GM000489 and NL_bin_38_GM000490) or (NL_bin_38_GM000489 and NL_bin_38_GM000642).
- ATP [cytosol] + H2O [cytosol] + L Methionine S oxide [extracellular space] => ADP [cytosol] + H+ [cytosol] + L Methionine S oxide [cytosol] + Phosphate [cytosol]. L methionine S oxide transport via ABC system, encoded by NL_bin_38_GM000489 and NL_bin_38_GM000490.
- ATP [cytosol] + H2O [cytosol] + L-Methionine [extracellular space] => ADP [cytosol] + H+ [cytosol] + L-Methionine [cytosol] + Phosphate [cytosol]. L-methionine transport via ABC system, encoded by NL_bin_38_GM000489 or NL_bin_38_GM000520 or NL_bin_38_GM000801 or NL_bin_38_GM000802 or NL_bin_38_GM001364 or (NL_bin_38_GM000489 and NL_bin_38_GM000490).
- Magnesium [cytosol] <=> Magnesium [extracellular space]. Magnesium transport in/out via permease (no H+), encoded by NL_bin_38_GM000122 or NL_bin_38_GM000993 or NL_bin_38_GM001432 or NL_bin_38_GM001450.
- 4 H+ [cytosol] + Sodium [cytosol] + NADH [cytosol] + Ubiquinone-8 [cytosol] => 3 H+ [periplasm] + Sodium [periplasm] + NAD+ [cytosol] + Ubiquinol-8 [cytosol]. NADH: quinone oxidoreductas, NQR-type, encoded by NL_bin_38_GM001350 and NL_bin_38_GM001351 and NL_bin_38_GM001352 and NL_bin_38_GM001354.
- 2 H+ [extracellular space] + Sodium [cytosol] => 2 H+ [cytosol] + Sodium [extracellular space]. Sodium proton antiporter (H:NA is 2), encoded by NL_bin_38_GM000258 or (NL_bin_38_GM000257 and NL_bin_38_GM001597).
- H2O [cytosol] + Sodium [cytosol] + Diphosphate [cytosol] => H+ [cytosol] + Sodium [extracellular space] + 2 Phosphate [cytosol]. Inorganic diphosphatase (sodium translocation), encoded by NL_bin_38_GM000222.
- ATP [cytosol] + H2O [cytosol] + Proline-histidine-glutamine tripeptide [extracellular space] => ADP [cytosol] + H+ [cytosol] + Phosphate [cytosol] + Proline-histidine-glutamine tripeptide [cytosol]. Tripeptide Opp3 transport, encoded by NL_bin_38_GM000112 and NL_bin_38_GM000113.
- ATP [cytosol] + H2O [cytosol] + L-Proline [extracellular space] => ADP [cytosol] + H+ [cytosol] + Phosphate [cytosol] + L-Proline [cytosol]. L-proline transport via ABC system, encoded by NL_bin_38_GM000520 or NL_bin_38_GM000801 or NL_bin_38_GM000802 or NL_bin_38_GM001364 or (NL_bin_38_GM001501 and NL_bin_38_GM001502).
- ATP [cytosol] + H2O [cytosol] + Putrescine [extracellular space] => ADP [cytosol] + H+ [cytosol] + Phosphate [cytosol] + Putrescine [cytosol]. Putrescine transport via ABC system (EC 3.6.3.31), encoded by NL_bin_38_GM000183 or NL_bin_38_GM000271 or NL_bin_38_GM000529 or NL_bin_38_GM000876 or NL_bin_38_GM001472 or (NL_bin_38_GM000183 and NL_bin_38_GM001162 and NL_bin_38_GM001163) or (NL_bin_38_GM000377 and NL_bin_38_GM000378 and NL_bin_38_GM001702).
- ATP [cytosol] + H2O [cytosol] + Serine-glutamine-glycine tripeptide [extracellular space] => ADP [cytosol] + H+ [cytosol] + Phosphate [cytosol] + Serine-glutamine-glycine tripeptide [cytosol]. Tripeptide transport, encoded by NL_bin_38_GM000112 and NL_bin_38_GM000113.
- ATP [cytosol] + H2O [cytosol] + Spermidine [extracellular space] => ADP [cytosol] + H+ [cytosol] + Phosphate [cytosol] + Spermidine [cytosol]. Spermidine transport via ABC system (EC 3.6.3.31), encoded by NL_bin_38_GM000183 or NL_bin_38_GM001163 or NL_bin_38_GM001472 or (NL_bin_38_GM000377 and NL_bin_38_GM000378 and NL_bin_38_GM001702).
- ATP [cytosol] + H2O [cytosol] + Sulfate [extracellular space] => ADP [cytosol] + H+ [cytosol] + Phosphate [cytosol] + Sulfate [cytosol]. Sulfate transport via ABC system (EC 3.6.3.25), encoded by NL_bin_38_GM000162.
- Succinate [cytosol] + L-tartrate [extracellular space] <=> Succinate [extracellular space] + L-tartrate [cytosol]. Tartrate/succinate antiporter, no gene assigned.
- ATP [cytosol] + H2O [cytosol] + Taurine [extracellular space] => ADP [cytosol] + H+ [cytosol] + Phosphate [cytosol] + Taurine [cytosol]. Taurine transport via ABC system (EC 3.6.3.36), encoded by NL_bin_38_GM000336 and NL_bin_38_GM000337 and NL_bin_38_GM000338.
- ATP [cytosol] + H2O [cytosol] + Trehalose [extracellular space] => ADP [cytosol] + H+ [cytosol] + Phosphate [cytosol] + Trehalose [cytosol]. Trehalose  transport via ABC system, encoded by NL_bin_38_GM000163 and NL_bin_38_GM000754.
- H+ [extracellular space] + Uracil [extracellular space] => H+ [cytosol] + Uracil [cytosol]. Uracil transport in via proton symport, encoded by NL_bin_38_GM000197.
- ATP [cytosol] + H2O [cytosol] + L-Valine [extracellular space] => ADP [cytosol] + H+ [cytosol] + Phosphate [cytosol] + L-Valine [cytosol]. L-valine transport via ABC system, encoded by NL_bin_38_GM000520 or NL_bin_38_GM000801 or NL_bin_38_GM000802 or NL_bin_38_GM001364 or (NL_bin_38_GM000159 and NL_bin_38_GM000160 and NL_bin_38_GM000199 and NL_bin_38_GM000728 and NL_bin_38_GM000729).
- ATP [cytosol] + H2O [cytosol] + Xylotriose [extracellular space] => ADP [cytosol] + H+ [cytosol] + Phosphate [cytosol] + Xylotriose [cytosol]. Xylotriose ABC transport, no gene assigned.
- ATP [cytosol] + H2O [cytosol] + Xylan (4 backbone units, 1 glcur side chain) [extracellular space] => ADP [cytosol] + H+ [cytosol] + Phosphate [cytosol] + Xylan (4 backbone units, 1 glcur side chain) [cytosol]. Oligo-xylan ABC transport, encoded by NL_bin_38_GM000113.
- ATP [cytosol] + H2O [cytosol] + Xylobiose [extracellular space] => ADP [cytosol] + H+ [cytosol] + Phosphate [cytosol] + Xylobiose [cytosol]. Xylobiose ABC transport, no gene assigned.
- ATP [cytosol] + H2O [cytosol] + D-Xylose [extracellular space] => ADP [cytosol] + H+ [cytosol] + Phosphate [cytosol] + D-Xylose [cytosol]. D-xylose transport via ABC system, encoded by NL_bin_38_GM000113 or (NL_bin_38_GM000695 and NL_bin_38_GM001477).
- H+ [extracellular space] + D-Xylose [extracellular space] => H+ [cytosol] + D-Xylose [cytosol]. D-xylose transport in via proton symport, encoded by NL_bin_38_GM000164.
- Folate [extracellular space] => Folate [cytosol]. Facilitated diffusion, no gene assigned.
- Diphosphate [extracellular space] + H+ [extracellular space] => Diphosphate [cytosol] + H+ [cytosol]. ADD_xyl, no gene assigned.
- Phosphate [extracellular space] <=> Phosphate [cytosol]. PIexchange, no gene assigned.
- R Acetoin [extracellular space] + ATP [cytosol] + H2O [cytosol] => R Acetoin [cytosol] + ADP [cytosol] + H+ [cytosol] + Phosphate [cytosol]. Acetoin transport via ABC system, encoded by NL_bin_38_GM000870 or (NL_bin_38_GM000642 and NL_bin_38_GM000870).
- R Acetoin [cytosol] + ATP [cytosol] + H2O [cytosol] => R Acetoin [extracellular space] + ADP [cytosol] + H+ [cytosol] + Phosphate [cytosol]. Acetoin efflux  via ABC system, encoded by NL_bin_38_GM000642 and NL_bin_38_GM000870.
- Co2+ [cytosol] <=> Co2+ [extracellular space]. Cobalt (Co+2) transport via diffusion (extracellular to cytoplasm), encoded by NL_bin_38_GM000122 or NL_bin_38_GM001432 or NL_bin_38_GM001450.
- ATP [cytosol] + Co2+ [extracellular space] + H2O [cytosol] => ADP [cytosol] + Co2+ [cytosol] + H+ [cytosol] + Phosphate [cytosol]. Cobalt transport via ABC system, encoded by NL_bin_38_GM001667 and NL_bin_38_GM001668 and NL_bin_38_GM001669.
- ATP [cytosol] + Copper [extracellular space] + H2O [cytosol] => ADP [cytosol] + Copper [cytosol] + H+ [cytosol] + Phosphate [cytosol]. Copper transport via ABC system (EC 3.6.3.4), encoded by NL_bin_38_GM000435.
- ATP [cytosol] + Copper [cytosol] + H2O [cytosol] => ADP [cytosol] + Copper [extracellular space] + H+ [cytosol] + Phosphate [cytosol]. Copper export via ATPase (EC 3.6.3.4), encoded by NL_bin_38_GM000314 or NL_bin_38_GM000545.
- ATP [cytosol] + H2O [cytosol] + Manganese [extracellular space] => ADP [cytosol] + H+ [cytosol] + Manganese [cytosol] + Phosphate [cytosol]. Manganese transport via ABC system (EC 3.6.3.35), encoded by NL_bin_38_GM000329 or NL_bin_38_GM001017.
- 2 H+ [extracellular space] + Manganese [cytosol] => 2 H+ [cytosol] + Manganese [extracellular space]. Mn2t, no gene assigned.
- ATP [cytosol] + H2O [cytosol] + Nickel [extracellular space] => ADP [cytosol] + H+ [cytosol] + Nickel [cytosol] + Phosphate [cytosol]. Nickel transport via ABC system (EC 3.6.3.24), encoded by NL_bin_38_GM000490.
- Nickel [cytosol] <=> Nickel [extracellular space]. Nickel transport in/out via permease(noH+), encoded by NL_bin_38_GM001450.
- ATP [cytosol] + H2O [cytosol] + D-Ribose [extracellular space] => ADP [cytosol] + H+ [cytosol] + Phosphate [cytosol] + D-Ribose [cytosol]. D-ribose transport via ABC system (EC 3.6.3.17), encoded by NL_bin_38_GM000164 or NL_bin_38_GM000767 or NL_bin_38_GM000768 or NL_bin_38_GM001477 or (NL_bin_38_GM000163 and NL_bin_38_GM000754) or (NL_bin_38_GM000182 and NL_bin_38_GM000784) or (NL_bin_38_GM000695 and NL_bin_38_GM000768) or (NL_bin_38_GM000767 and NL_bin_38_GM000768).
- ATP [cytosol] + H2O [cytosol] + D-Ribose [cytosol] => ADP [cytosol] + H+ [cytosol] + Phosphate [cytosol] + D-Ribose [extracellular space]. D ribose transport out via ABC system, encoded by NL_bin_38_GM000767 and NL_bin_38_GM000768.
- H+ [extracellular space] + Potassium [extracellular space] + Zinc [cytosol] => H+ [cytosol] + Potassium [cytosol] + Zinc [extracellular space]. Zinc transport out via antiport, encoded by NL_bin_38_GM000236.
- ATP [cytosol] + H2O [cytosol] + Zinc [extracellular space] => ADP [cytosol] + H+ [cytosol] + Phosphate [cytosol] + Zinc [cytosol]. Zinc transport via ABC system (EC 3.6.3.5), encoded by NL_bin_38_GM000329.